Path2Models BMID000000141493: Nicotinate and nicotinamide metabolism
Organism: Thermotoga lettingae (strain ATCC BAA-301 / DSM 14385 / TMO)
20 reactions and 18 genes.
The model assigns no subsystems; reactions are grouped by the KEGG pathway of their KEGG reaction, so a group may be only a fragment of its pathway. Arrows are two-way because the pipeline did not curate directions.

reaction | equation | compartment | EC | gene rule | PMID
MNXR55085_i: L-aspartate:oxygen oxidoreductase | H(+) + hydrogen peroxide + Iminoaspartate <-> dioxygen + L-aspartate(1-) | intracellular | 1.4.3.16 | MetaCyc_GI64_1925_MONOMER | -
MNXR55871_i: glycerone phosphate:iminosuccinate alkyltransferase (cyclizing) | Iminoaspartate + glycerone phosphate <-> 2 H2O + quinolinate(2-) + phosphate | intracellular | 2.5.1.72 | - | -
MNXR55770_i: Nicotinate-nucleotide:pyrophosphate phosphoribosyltransferase (carboxylating) | 2 H(+) + 5-phosphoribosyl diphosphate + quinolinate(2-) <-> diphosphate(3-) + CO(2) + nicotinate beta-D-ribonucleotide | intracellular | 2.4.2.19 | - | -
MNXR3870_i: Nicotinate D-ribonucleotide phosphohydrolase | nicotinate beta-D-ribonucleotide + H2O <-> beta-D-ribosylnicotinate + phosphate | intracellular | 3.1.3.5 | Tlet_0691 or Tlet_0870 | -
MNXR3856_i: Nicotinate D-ribonucleoside:orthophosphate ribosyltransferase | H(+) + nicotinate + alpha-D-ribose 1-phosphate(2-) <-> beta-D-ribosylnicotinate + phosphate | intracellular | 2.4.2.1 | Tlet_0719 | -
MNXR3836_i: ATP:nicotinamide-nucleotide adenylyltransferase | H(+) + nicotinate beta-D-ribonucleotide + ATP <-> diphosphate(3-) + deamido-NAD(2-) | intracellular | 2.7.7.1, 2.7.7.18 | Tlet_0396 or MetaCyc_GI64_401_MONOMER | -
MNXR33034_i: Deamido-NAD+:L-glutamine amido-ligase (AMP-forming) | H2O + ATP + deamido-NAD(2-) + L-glutamine zwitterion <-> H(+) + diphosphate(3-) + AMP + NAD(+) + L-glutamate | intracellular | 6.3.1.5, 6.3.5.1 | Tlet_1537 or Tlet_1607 or MetaCyc_GI64_1575_MONOMER | -
MNXR3769_i: deamido-NAD+:ammonia ligase (AMP-forming) | H(+) + diphosphate(3-) + AMP + NAD(+) <-> NH4(+) + ATP + deamido-NAD(2-) | intracellular | 6.3.1.5, 6.3.5.1 | Tlet_1607 or Tlet_1537 or MetaCyc_GI64_1647_MONOMER | -
MNXR3828_i: Nicotinamide-D-ribonucleotide amidohydrolase | H2O + beta-nicotinamide D-ribonucleotide <-> NH4(+) + nicotinate beta-D-ribonucleotide | intracellular | 3.5.1.42 | MetaCyc_GI64_643_MONOMER | -
MNXR3835_i: Nicotinamide amidohydrolase | H2O + nicotinamide <-> NH4(+) + nicotinate | intracellular | 3.5.1.19 | MetaCyc_GI64_416_MONOMER | -
MNXR55749_i: Nicotinate D-ribonucleotide:diphosphate phosphoribosyltransferase | H(+) + nicotinate + 5-phosphoribosyl diphosphate <-> diphosphate(3-) + nicotinate beta-D-ribonucleotide | intracellular | 2.4.2.11 | Tlet_1772 or MetaCyc_GI64_1815_MONOMER | -
MNXR3827_i: ATP:nicotinamide-nucleotide adenylyltransferase | H(+) + ATP + beta-nicotinamide D-ribonucleotide <-> diphosphate(3-) + NAD(+) | intracellular | 2.7.7.1, 2.7.7.18 | Tlet_0396 | -
MNXR3759_i: ATP:NAD+ 2'-phosphotransferase | H(+) + NADP(+) + ADP <-> ATP + NAD(+) | intracellular | 2.7.1.23 | Tlet_0931 or MetaCyc_GI64_957_MONOMER | -
MNXR3771_i: NADPH:NAD+ oxidoreductase | NADPH + NAD(+) <-> NADH(2-) + NADP(+) | intracellular | 1.6.1.1, 1.6.1.2 | Tlet_0931 | -
MNXR3767_i: NADP+ 2'-phosphohydrolase | H2O + NADP(+) <-> NAD(+) + phosphate | intracellular | 3.1.3.- | - | -
MNXR3760_i: NAD nucleosidase, mitochondrial | H2O + NAD(+) <-> H(+) + nicotinamide + ADP-D-ribose | intracellular | 3.2.2.5, 3.2.2.6, 3.5.1.- | - | -
MNXR4360_i: N-Ribosylnicotinamide:orthophosphate ribosyltransferase | H(+) + nicotinamide + alpha-D-ribose 1-phosphate(2-) <-> beta-nicotinamide D-riboside + phosphate | intracellular | 2.4.2.1 | Tlet_0719 | -
MNXR15016_i: Nicotinamide ribonucleotide phosphohydrolase | H2O + beta-nicotinamide D-ribonucleotide <-> beta-nicotinamide D-riboside + phosphate | intracellular | 3.1.3.5 | Tlet_0691 or Tlet_0870 or MetaCyc_GI64_702_MONOMER | -
MNXR55768_i: Nicotinamide D-ribonucleotide phosphoribohydrolase | H2O + beta-nicotinamide D-ribonucleotide <-> H(+) + nicotinamide + D-ribose 5-phosphate | intracellular | 3.2.2.14 | - | -
MNXR3745_i: NAD+ phosphohydrolase | H2O + NAD(+) <-> 2 H(+) + AMP + beta-nicotinamide D-ribonucleotide | intracellular | 3.6.1.22, 3.6.1.9, 6.5.1.2 | MetaCyc_GI64_1654_MONOMER | -